Path2Models BMID000000140922: One carbon pool by folate
Organism: Thermococcus sp. (strain CGMCC 1.5172 / 4557)
12 reactions and 9 genes.
The model assigns no subsystems; reactions are grouped by the KEGG pathway of their KEGG reaction, so a group may be only a fragment of its pathway. Arrows are two-way because the pipeline did not curate directions.

1. 5,10-methylenetetrahydrofolate,NADPH:dUMP C-methyltransferase (MNXR16754_i), EC 2.1.1.148
   H(+) + (6R)-5,10-methylenetetrahydrofolate + dUMP + NADPH ⇌ dTMP + NADP(+) + (6S)-5,6,7,8-tetrahydrofolate  (intracellular)
   Genes: thyX or MetaCyc_GHEX_607_MONOMER

2. 5,10-methylenetetrahydrofolate:NADP+ oxidoreductase (MNXR3642_i), EC 1.5.1.5
   (6R)-5,10-methylenetetrahydrofolate + NADP(+) ⇌ (6R)-5,10-methenyltetrahydrofolate + NADPH  (intracellular)

3. R04326 (MNXR15637_i), EC 2.1.2.2
   H2O + N(1)-(5-phospho-D-ribosyl)glycinamide(1-) + (6R)-5,10-methenyltetrahydrofolate ⇌ 2 H(+) + N(2)-formyl-N(1)-(5-phospho-D-ribosyl)glycinamide(2-) + (6S)-5,6,7,8-tetrahydrofolate  (intracellular)
   Genes: purT

4. 10-Formyltetrahydrofolate:5'-phosphoribosylglycinamide formyltransferase (MNXR2551_i), EC 2.1.2.2
   H(+) + N(2)-formyl-N(1)-(5-phospho-D-ribosyl)glycinamide(2-) + (6S)-5,6,7,8-tetrahydrofolate ⇌ 10-formyltetrahydrofolate(2-) + N(1)-(5-phospho-D-ribosyl)glycinamide(1-)  (intracellular)
   Genes: purT

5. 10-Formyltetrahydrofolate:5'-phosphoribosyl-5-amino-4-imidazolecarboxamide formyltransferase (MNXR588_i), EC 2.1.2.3
   10-formyltetrahydrofolate(2-) + 5-amino-1-(5-phospho-D-ribosyl)imidazole-4-carboxamide(2-) ⇌ 5-formamido-1-(5-phospho-D-ribosyl)imidazole-4-carboxamide(2-) + (6S)-5,6,7,8-tetrahydrofolate  (intracellular)
   Genes: GQS_RS01950 or GQS_RS05770 or GQS_RS05795 or purT

6. 5,10-Methylenetetrahydrofolate:glycine hydroxymethyltransferase (MNXR2619_i), EC 2.1.2.1
   (6R)-5,10-methylenetetrahydrofolate + H2O + glycine ⇌ L-serine + (6S)-5,6,7,8-tetrahydrofolate  (intracellular)
   Genes: glyA or gcvT or MetaCyc_GHEX_165_MONOMER

7. S-aminomethyldihydrolipoylprotein:(6S)-tetrahydrofolate aminomethyltransferase (ammonia-forming) (MNXR55550_i), EC 2.1.2.10
   NH4(+) + dihydrolipoylprotein + (6R)-5,10-methylenetetrahydrofolate ⇌ (6S)-5,6,7,8-tetrahydrofolate + S(8)-aminomethyldihydrolipoylprotein  (intracellular)
   Genes: gcvT or glyA

8. 5,10-Methylenetetrahydrofolate:D-alanine 2-hydroxymethyltransferase (MNXR14750_i), EC 2.1.2.7
   D-alanine zwitterion + (6R)-5,10-methylenetetrahydrofolate + H2O ⇌ 2-methylserine zwitterion + (6S)-5,6,7,8-tetrahydrofolate  (intracellular)
   Genes: glyA or gcvT

9. Formate:tetrahydrofolate ligase (ADP-forming) (MNXR2319_i), EC 3.5.4.9, 6.3.4.3
   ATP + formate + (6S)-5,6,7,8-tetrahydrofolate ⇌ 10-formyltetrahydrofolate(2-) + ADP + phosphate  (intracellular)
   Genes: purT

10. 5,10-Methenyltetrahydrofolate 5-hydrolase (decyclizing) (MNXR3641_i), EC 3.5.4.9, 6.3.4.3
   H2O + (6R)-5,10-methenyltetrahydrofolate ⇌ H(+) + 10-formyltetrahydrofolate(2-)  (intracellular)

11. S-Aminomethyldihydrolipoylprotein:(6S)-tetrahydrofolate aminomethyltransferase (ammonia-forming) (MNXR55428_i), EC 2.1.2.10
   H2O + (6R)-5,10-methenyltetrahydrofolate ⇌ H(+) + 5-Formyltetrahydrofolate  (intracellular)
   Genes: gcvT

12. 5-methyltetrahydrofolate:ferredoxin oxidoreductase (MNXR8683_i), EC 1.5.7.1
   2 H(+) + 2 reduced ferredoxin + (6R)-5,10-methylenetetrahydrofolate ⇌ 2 oxidized ferredoxin + 5-methyltetrahydrofolate(2-)  (intracellular)

Genes: purT, thyX, MetaCyc_GHEX_607_MONOMER, glyA, gcvT, MetaCyc_GHEX_165_MONOMER, GQS_RS01950, GQS_RS05770, GQS_RS05795